Path2Models BMID000000141926: Fatty acid biosynthesis
Organism: Mycobacterium sp. (strain KMS)
48 reactions and 54 genes.
The model assigns no subsystems; reactions are grouped by the KEGG pathway of their KEGG reaction, so a group may be only a fragment of its pathway. Arrows are two-way because the pipeline did not curate directions.

1. Acyl-[acyl-carrier-protein],hydrogen-donor:oxygen oxidoreductase, EC 1.14.19.2
   Oleoyl-[acyl-carrier protein] + 2 H2O + an oxidized electron acceptor ⇌ Octadecanoyl-[acyl-carrier protein] + AH2 + dioxygen  (intracellular)
   Genes: Mkms_4205 or Mkms_4598 or Mkms_5028
   KEGG R03370

2. R07765, EC 1.3.1.93
   H(+) + NADH(2-) + (2E)-Octadecenoyl-[acp] ⇌ Octadecanoyl-[acyl-carrier protein] + NAD(+)  (intracellular)
   Genes: Mkms_3721
   KEGG R07765

3. R08163, EC 3.1.2.14
   stearate + holo-[acyl-carrier protein] ⇌ Octadecanoyl-[acyl-carrier protein] + H2O  (intracellular)
   Genes: Mkms_3721
   KEGG R08163

4. Butyryl-[acyl-carrier protein]:malonyl-CoA C-acyltransferase(decarboxylating, oxoacyl- and enoyl-reducing), EC 1.3.1.9, 2.3.1.86
   H(+) + NADH(2-) + But-2-enoyl-[acyl-carrier protein] ⇌ Butyryl-[acp] + NAD(+)  (intracellular)
   Genes: Mkms_3721
   KEGG R04429

5. butyryl-[acyl-carrier protein]:malonyl-[acyl-carrier-protein] C-acyltransferase (decarboxylating), EC 2.3.1.179, 2.3.1.180, 2.3.1.41, 2.3.1.85, 2.3.1.86
   CO(2) + 3-Oxohexanoyl-[acp] + holo-[acyl-carrier protein] ⇌ carboxyacetyl-[acyl-carrier protein] + Butyryl-[acp]  (intracellular)
   Genes: Mkms_0798 or Mkms_3721
   KEGG R04952

6. Butyryl-[acyl-carrier protein]:malonyl-CoA C-acyltransferase(decarboxylating, oxoacyl- and enoyl-reducing and thioester-hydrolysing), EC 1.3.1.10
   H(+) + But-2-enoyl-[acyl-carrier protein] + NADPH ⇌ Butyryl-[acp] + NADP(+)  (intracellular)
   Genes: Mkms_3721
   KEGG R04430

7. R07763, EC 1.1.1.100
   H(+) + 3-Oxostearoyl-[acp] + NADPH ⇌ 3-Hydroxyoctadecanoyl-[acp] + NADP(+)  (intracellular)
   Genes: Mkms_0199 or Mkms_0250 or Mkms_1522 or Mkms_1804 or Mkms_4708 or Mkms_4778 or Mkms_3721
   KEGG R07763

8. R07764, EC 4.2.1.134
   H2O + (2E)-Octadecenoyl-[acp] ⇌ 3-Hydroxyoctadecanoyl-[acp]  (intracellular)
   Genes: Mkms_3721
   KEGG R07764

9. (3R)-3-Hydroxypalmitoyl-[acyl-carrier-protein]:NADP+ oxidoreductase, EC 1.1.1.100, 2.3.1.85, 2.3.1.86
   H(+) + 3-oxopalmitoyl-[acyl-carrier protein] + NADPH ⇌ (3R)-3-Hydroxypalmitoyl-[acyl-carrier protein] + NADP(+)  (intracellular)
   Genes: Mkms_0199 or Mkms_0250 or Mkms_1522 or Mkms_1804 or Mkms_4708 or Mkms_4778 or Mkms_3721
   KEGG R04543

10. (3R)-3-Hydroxypalmitoyl-[acyl-carrier-protein] hydro-lyase, EC 2.3.1.85, 2.3.1.86, 4.2.1.59, 4.2.1.61
   H2O + trans-Hexadec-2-enoyl-[acp] ⇌ (3R)-3-Hydroxypalmitoyl-[acyl-carrier protein]  (intracellular)
   Genes: Mkms_3721
   KEGG R04544

11. (3R)-3-Hydroxytetradecanoyl-[acyl-carrier-protein]:NADP+ oxidoreductase, EC 1.1.1.100, 2.3.1.85, 2.3.1.86
   H(+) + 3-Oxotetradecanoyl-[acp] + NADPH ⇌ (3R)-3-Hydroxytetradecanoyl-[acyl-carrier protein] + NADP(+)  (intracellular)
   Genes: Mkms_0199 or Mkms_0250 or Mkms_1522 or Mkms_1804 or Mkms_4708 or Mkms_4778 or Mkms_3721
   KEGG R04566

12. (3R)-3-Hydroxypalmitoyl-[acyl-carrier-protein] hydro-lyase, EC 2.3.1.85, 2.3.1.86, 4.2.1.59, 4.2.1.61
   H2O + trans-Tetradec-2-enoyl-[acp] ⇌ (3R)-3-Hydroxytetradecanoyl-[acyl-carrier protein]  (intracellular)
   Genes: Mkms_3721
   KEGG R04568

13. (3R)-3-Hydroxydodecanoyl-[acyl-carrier-protein]:NADP+ oxidoreductase, EC 1.1.1.100, 2.3.1.85, 2.3.1.86
   H(+) + 3-Oxododecanoyl-[acp] + NADPH ⇌ (R)-3-Hydroxydodecanoyl-[acp] + NADP(+)  (intracellular)
   Genes: Mkms_0199 or Mkms_0250 or Mkms_1522 or Mkms_1804 or Mkms_4708 or Mkms_4778 or Mkms_3721
   KEGG R04964

14. (3R)-3-Hydroxybutanoyl-[acyl-carrier-protein] hydro-lyase, EC 2.3.1.85, 2.3.1.86, 4.2.1.58, 4.2.1.59, 4.2.1.60, 4.2.1.61
   H2O + trans-Dodec-2-enoyl-[acp] ⇌ (R)-3-Hydroxydodecanoyl-[acp]  (intracellular)
   Genes: Mkms_3721
   KEGG R04965

15. (3R)-3-Hydroxydecanoyl-[acyl-carrier-protein]:NADP+ oxidoreductase, EC 1.1.1.100, 2.3.1.85, 2.3.1.86
   H(+) + 3-Oxodecanoyl-[acp] + NADPH ⇌ (3R)-3-Hydroxydecanoyl-[acyl-carrier protein] + NADP(+)  (intracellular)
   Genes: Mkms_0199 or Mkms_0250 or Mkms_1522 or Mkms_1804 or Mkms_4708 or Mkms_4778 or Mkms_3721
   KEGG R04534

16. (3R)-3-Hydroxybutanoyl-[acyl-carrier-protein] hydro-lyase, EC 2.3.1.85, 2.3.1.86, 4.2.1.58, 4.2.1.59, 4.2.1.60, 4.2.1.61
   H2O + trans-Dec-2-enoyl-[acp] ⇌ (3R)-3-Hydroxydecanoyl-[acyl-carrier protein]  (intracellular)
   Genes: Mkms_3721
   KEGG R04535

17. (3R)-3-Hydroxyoctanoyl-[acyl-carrier-protein]:NADP+ oxidoreductase, EC 1.1.1.100, 2.3.1.85, 2.3.1.86
   H(+) + 3-Oxooctanoyl-[acp] + NADPH ⇌ (3R)-3-Hydroxyoctanoyl-[acyl-carrier protein] + NADP(+)  (intracellular)
   Genes: Mkms_0199 or Mkms_0250 or Mkms_1522 or Mkms_1804 or Mkms_4708 or Mkms_4778 or Mkms_3721
   KEGG R04536

18. (3R)-3-Hydroxybutanoyl-[acyl-carrier-protein] hydro-lyase, EC 2.3.1.85, 2.3.1.86, 4.2.1.58, 4.2.1.59, 4.2.1.61
   H2O + trans-Oct-2-enoyl-[acp] ⇌ (3R)-3-Hydroxyoctanoyl-[acyl-carrier protein]  (intracellular)
   Genes: Mkms_3721
   KEGG R04537

19. (3R)-3-Hydroxyhexanoyl-[acyl-carrier-protein]:NADP+ oxidoreductase, EC 1.1.1.100, 2.3.1.85, 2.3.1.86
   H(+) + 3-Oxohexanoyl-[acp] + NADPH ⇌ (R)-3-Hydroxyhexanoyl-[acp] + NADP(+)  (intracellular)
   Genes: Mkms_0199 or Mkms_0250 or Mkms_1522 or Mkms_1804 or Mkms_4708 or Mkms_4778 or Mkms_3721
   KEGG R04953

20. (3R)-3-Hydroxybutanoyl-[acyl-carrier-protein] hydro-lyase, EC 2.3.1.85, 2.3.1.86, 4.2.1.58, 4.2.1.59
   H2O + trans-Hex-2-enoyl-[acp] ⇌ (R)-3-Hydroxyhexanoyl-[acp]  (intracellular)
   Genes: Mkms_3721
   KEGG R04954

21. (3R)-3-Hydroxybutanoyl-[acyl-carrier protein]:NADP+ oxidoreductase, EC 1.1.1.100, 2.3.1.85, 2.3.1.86
   H(+) + acetoacetyl-[acyl-carrier protein] + NADPH ⇌ NADP(+) + (3R)-3-Hydroxybutanoyl-[acyl-carrier protein]  (intracellular)
   Genes: Mkms_0199 or Mkms_0250 or Mkms_1522 or Mkms_1804 or Mkms_4708 or Mkms_4778 or Mkms_3721
   KEGG R04533

22. (3R)-3-Hydroxybutanoyl-[acyl-carrier-protein] hydro-lyase, EC 4.2.1.58, 4.2.1.59
   H2O + But-2-enoyl-[acyl-carrier protein] ⇌ (3R)-3-Hydroxybutanoyl-[acyl-carrier protein]  (intracellular)
   Genes: Mkms_3721
   KEGG R04428

23. Hexadecanoyl-[acyl-carrier protein:malonyl-CoA C-acyltransferase(decarboxylating, oxoacyl- and enoyl-reducing and thioester-hydrolysing), EC 1.3.1.10, 2.3.1.85
   H(+) + trans-Hexadec-2-enoyl-[acp] + NADPH ⇌ NADP(+) + palmitoyl-[acyl-carrier protein]  (intracellular)
   Genes: Mkms_3721
   KEGG R04970

24. R07762, EC 2.3.1.179, 2.3.1.199, 2.3.1.41
   CO(2) + 3-Oxostearoyl-[acp] + holo-[acyl-carrier protein] ⇌ carboxyacetyl-[acyl-carrier protein] + palmitoyl-[acyl-carrier protein]  (intracellular)
   Genes: Mkms_0798 or Mkms_3721
   KEGG R07762

25. R08161, EC 1.14.19.2
   2 H2O + an oxidized electron acceptor + Hexadecenoyl-[acyl-carrier protein] ⇌ AH2 + dioxygen + palmitoyl-[acyl-carrier protein]  (intracellular)
   Genes: Mkms_4205 or Mkms_4598 or Mkms_5028
   KEGG R08161

26. Hexadecanoyl-[acyl-carrier protein]:malonyl-CoA C-acyltransferase(decarboxylating, oxoacyl- and enoyl-reducing), EC 1.3.1.9, 2.3.1.86
   H(+) + NADH(2-) + trans-Hexadec-2-enoyl-[acp] ⇌ NAD(+) + palmitoyl-[acyl-carrier protein]  (intracellular)
   Genes: Mkms_3721
   KEGG R04969

27. Oleoyl-[acyl-carrier protein] hydrolase, EC 2.3.1.85, 3.1.2.14
   H2O + palmitoyl-[acyl-carrier protein] ⇌ H(+) + palmitate + holo-[acyl-carrier protein]  (intracellular)
   Genes: Mkms_3721
   KEGG R01706

28. acetyl-CoA:[acyl-carrier-protein] S-acetyltransferase, EC 2.3.1.179, 2.3.1.180, 2.3.1.38, 2.3.1.41, 2.3.1.85, 2.3.1.86
   CoA + acetyl-[acyl-carrier protein] ⇌ acetyl-CoA(4-) + holo-[acyl-carrier protein]  (intracellular)
   Genes: Mkms_2980 or Mkms_3476 or Mkms_3477 or Mkms_3721 or MetaCyc_GH4X_3755_MONOMER or MetaCyc_GH4X_127_MONOMER or MetaCyc_GH4X_189_MONOMER or MetaCyc_GH4X_260_MONOMER or MetaCyc_GH4X_322_MONOMER or MetaCyc_GH4X_374_MONOMER or MetaCyc_GH4X_757_MONOMER or MetaCyc_GH4X_1534_MONOMER or MetaCyc_GH4X_1780_MONOMER or MetaCyc_GH4X_1833_MONOMER or MetaCyc_GH4X_1844_MONOMER or MetaCyc_GH4X_2406_MONOMER or MetaCyc_GH4X_2668_MONOMER or MetaCyc_GH4X_2897_MONOMER or MetaCyc_GH4X_2952_MONOMER or MetaCyc_GH4X_3027_MONOMER or MetaCyc_GH4X_3187_MONOMER or MetaCyc_GH4X_3273_MONOMER or MetaCyc_GH4X_3762_MONOMER or MetaCyc_GH4X_3865_MONOMER or MetaCyc_GH4X_3978_MONOMER or MetaCyc_GH4X_4003_MONOMER or MetaCyc_GH4X_4120_MONOMER or MetaCyc_GH4X_4134_MONOMER or MetaCyc_GH4X_4388_MONOMER or MetaCyc_GH4X_4567_MONOMER or MetaCyc_GH4X_4760_MONOMER or MetaCyc_GH4X_4763_MONOMER or MetaCyc_GH4X_4785_MONOMER or MetaCyc_GH4X_4828_MONOMER or MetaCyc_GH4X_5155_MONOMER or MetaCyc_GH4X_5382_MONOMER or MetaCyc_GH4X_5478_MONOMER
   KEGG R01624

29. Acyl-[acyl-carrier-protein]:malonyl-[acyl-carrier-protein] C-acyltransferase (decarboxylating), EC 2.3.1.179, 2.3.1.180, 2.3.1.41, 2.3.1.85, 2.3.1.86
   acetyl-[acyl-carrier protein] + carboxyacetyl-[acyl-carrier protein] ⇌ acetoacetyl-[acyl-carrier protein] + CO(2) + holo-[acyl-carrier protein]  (intracellular)
   Genes: Mkms_2980 or Mkms_3476 or Mkms_3477 or Mkms_3721 or Mkms_0798
   KEGG R04355

30. Tetradecanoyl-[acyl-carrier protein]:malonyl-[acyl-carrier-protein] C-acyltransferase (decarboxylating), EC 2.3.1.179, 2.3.1.180, 2.3.1.41, 2.3.1.85, 2.3.1.86
   CO(2) + 3-oxopalmitoyl-[acyl-carrier protein] + holo-[acyl-carrier protein] ⇌ carboxyacetyl-[acyl-carrier protein] + myristoyl-[acyl-carrier protein]  (intracellular)
   Genes: Mkms_0798 or Mkms_3721
   KEGG R04968

31. dodecanoyl-[acyl-carrier-protein]:malonyl-[acyl-carrier-protein] C-acyltransferase (decarboxylating), EC 2.3.1.179, 2.3.1.180, 2.3.1.41, 2.3.1.85, 2.3.1.86
   CO(2) + 3-Oxotetradecanoyl-[acp] + holo-[acyl-carrier protein] ⇌ carboxyacetyl-[acyl-carrier protein] + a dodecanoyl-[acp]  (intracellular)
   Genes: Mkms_0798 or Mkms_3721
   KEGG R04726

32. Dodecanoyl-[acyl-carrier protein]:malonyl-CoA C-acyltransferase(decarboxylating, oxoacyl- and enoyl-reducing), EC 1.3.1.9, 2.3.1.86
   H(+) + NADH(2-) + trans-Dodec-2-enoyl-[acp] ⇌ a dodecanoyl-[acp] + NAD(+)  (intracellular)
   Genes: Mkms_3721
   KEGG R04724

33. Dodecanoyl-[acyl-carrier protein]: malonyl-CoA C-acyltransferase(decarboxylating, oxoacyl- and enoyl-reducing and thioester-hydrolysing), EC 1.3.1.10, 2.3.1.85
   H(+) + trans-Dodec-2-enoyl-[acp] + NADPH ⇌ NADP(+) + a dodecanoyl-[acp]  (intracellular)
   Genes: Mkms_3721
   KEGG R04725

34. Dodecanoyl-[acyl-carrier-protein] hydrolase, EC 3.1.2.14, 3.1.2.21
   H2O + a dodecanoyl-[acp] ⇌ H(+) + laurate + holo-[acyl-carrier protein]  (intracellular)
   KEGG R04014

35. Decanoyl-[acyl-carrier protein]:malonyl-[acyl-carrier-protein] C-acyltransferase (decarboxylating), EC 2.3.1.179, 2.3.1.180, 2.3.1.41, 2.3.1.85, 2.3.1.86
   CO(2) + 3-Oxododecanoyl-[acp] + holo-[acyl-carrier protein] ⇌ decanoyl-[acyl-carrier protein] + carboxyacetyl-[acyl-carrier protein]  (intracellular)
   Genes: Mkms_0798 or Mkms_3721
   KEGG R04963

36. Decanoyl-[acyl-carrier protein]:malonyl-CoA C-acyltransferase(decarboxylating, oxoacyl- and enoyl-reducing), EC 1.3.1.9, 2.3.1.86
   H(+) + NADH(2-) + trans-Dec-2-enoyl-[acp] ⇌ decanoyl-[acyl-carrier protein] + NAD(+)  (intracellular)
   Genes: Mkms_3721
   KEGG R04961

37. Decanoyl-[acyl-carrier protein]:malonyl-CoA C-acyltransferase(decarboxylating, oxoacyl- and enoyl-reducing and thioester-hydrolysing), EC 1.3.1.10, 2.3.1.85
   H(+) + trans-Dec-2-enoyl-[acp] + NADPH ⇌ decanoyl-[acyl-carrier protein] + NADP(+)  (intracellular)
   Genes: Mkms_3721
   KEGG R04962

38. Tetradecanoyl-[acyl-carrier protein]:malonyl-CoA C-acyltransferase(decarboxylating, oxoacyl- and enoyl-reducing and thioester-hydrolysing), EC 1.3.1.10, 2.3.1.85
   H(+) + trans-Tetradec-2-enoyl-[acp] + NADPH ⇌ NADP(+) + myristoyl-[acyl-carrier protein]  (intracellular)
   Genes: Mkms_3721
   KEGG R04967

39. Tetradecanoyl-[acyl-carrier protein]:malonyl-CoA C-acyltransferase(decarboxylating, oxoacyl- and enoyl-reducing), EC 1.3.1.9, 2.3.1.86
   H(+) + NADH(2-) + trans-Tetradec-2-enoyl-[acp] ⇌ myristoyl-[acyl-carrier protein] + NAD(+)  (intracellular)
   Genes: Mkms_3721
   KEGG R04966

40. Hexanoyl-[acyl-carrier protein]:malonyl-CoA C-acyltransferase(decarboxylating, oxoacyl- and enoyl-reducing), EC 1.3.1.9, 2.3.1.86
   H(+) + NADH(2-) + trans-Hex-2-enoyl-[acp] ⇌ Hexanoyl-[acp] + NAD(+)  (intracellular)
   Genes: Mkms_3721
   KEGG R04955

41. hexanoyl-[acyl-carrier protein]:malonyl-[acyl-carrier-protein] C-acyltransferase (decarboxylating), EC 2.3.1.179, 2.3.1.180, 2.3.1.41, 2.3.1.85, 2.3.1.86
   CO(2) + 3-Oxooctanoyl-[acp] + holo-[acyl-carrier protein] ⇌ carboxyacetyl-[acyl-carrier protein] + Hexanoyl-[acp]  (intracellular)
   Genes: Mkms_0798 or Mkms_3721
   KEGG R04957

42. Hexanoyl-[acyl-carrier protein]:oxoacyl- and enoyl-reducing and thioester-hydrolysing), EC 1.3.1.10, 2.3.1.85
   H(+) + trans-Hex-2-enoyl-[acp] + NADPH ⇌ Hexanoyl-[acp] + NADP(+)  (intracellular)
   Genes: Mkms_3721
   KEGG R04956

43. Octanoyl-[acyl-carrier protein]:malonyl-CoA C-acyltransferase(decarboxylating, oxoacyl- and enoyl-reducing and thioester-hydrolysing), EC 1.3.1.10, 2.3.1.85
   H(+) + trans-Oct-2-enoyl-[acp] + NADPH ⇌ NADP(+) + octanoyl-[acyl-carrier protein]  (intracellular)
   Genes: Mkms_3721
   KEGG R04959

44. Octanoyl-[acyl-carrier protein]:malonyl-[acyl-carrier-protein] C-acyltransferase (decarboxylating), EC 2.3.1.179, 2.3.1.180, 2.3.1.41, 2.3.1.85, 2.3.1.86
   CO(2) + 3-Oxodecanoyl-[acp] + holo-[acyl-carrier protein] ⇌ carboxyacetyl-[acyl-carrier protein] + octanoyl-[acyl-carrier protein]  (intracellular)
   Genes: Mkms_0798 or Mkms_3721
   KEGG R04960

45. Malonyl-CoA:[acyl-carrier-protein] S-malonyltransferase, EC 2.3.1.0, 2.3.1.39, 2.3.1.85, 2.3.1.86
   CoA + carboxyacetyl-[acyl-carrier protein] ⇌ malonyl-CoA(5-) + holo-[acyl-carrier protein]  (intracellular)
   Genes: Mkms_0982 or Mkms_3426
   KEGG R01626

46. Acetyl-CoA:carbon-dioxide ligase (ADP-forming), EC 6.4.1.2
   H(+) + malonyl-CoA(5-) + ADP + phosphate ⇌ acetyl-CoA(4-) + ATP + bicarbonate  (intracellular)
   Genes: Mkms_4519 or Mkms_1306 or Mkms_3703
   KEGG R00742

47. Octanoyl-[acyl-carrier protein]:malonyl-CoA C-acyltransferase(decarboxylating, oxoacyl- and enoyl-reducing), EC 1.3.1.9, 2.3.1.86
   H(+) + NADH(2-) + trans-Oct-2-enoyl-[acp] ⇌ NAD(+) + octanoyl-[acyl-carrier protein]  (intracellular)
   Genes: Mkms_3721
   KEGG R04958

48. Palmitate:CoA ligase (AMP-forming), EC 6.2.1.12, 6.2.1.3
   diphosphate(3-) + AMP + palmitoyl-CoA ⇌ palmitate + CoA + ATP  (intracellular)
   Genes: Mkms_3344 or Mkms_3675
   KEGG R01280

Genes: Mkms_4205, Mkms_4598, Mkms_5028, Mkms_0798, Mkms_3721, Mkms_0199, Mkms_0250, Mkms_1522, Mkms_1804, Mkms_4708, Mkms_4778, Mkms_2980, Mkms_3476, Mkms_3477, MetaCyc_GH4X_3755_MONOMER, MetaCyc_GH4X_127_MONOMER, MetaCyc_GH4X_189_MONOMER, MetaCyc_GH4X_260_MONOMER, MetaCyc_GH4X_322_MONOMER, MetaCyc_GH4X_374_MONOMER, MetaCyc_GH4X_757_MONOMER, MetaCyc_GH4X_1534_MONOMER, MetaCyc_GH4X_1780_MONOMER, MetaCyc_GH4X_1833_MONOMER, MetaCyc_GH4X_1844_MONOMER, MetaCyc_GH4X_2406_MONOMER, MetaCyc_GH4X_2668_MONOMER, MetaCyc_GH4X_2897_MONOMER, MetaCyc_GH4X_2952_MONOMER, MetaCyc_GH4X_3027_MONOMER, MetaCyc_GH4X_3187_MONOMER, MetaCyc_GH4X_3273_MONOMER, MetaCyc_GH4X_3762_MONOMER, MetaCyc_GH4X_3865_MONOMER, MetaCyc_GH4X_3978_MONOMER, MetaCyc_GH4X_4003_MONOMER, MetaCyc_GH4X_4120_MONOMER, MetaCyc_GH4X_4134_MONOMER, MetaCyc_GH4X_4388_MONOMER, MetaCyc_GH4X_4567_MONOMER, MetaCyc_GH4X_4760_MONOMER, MetaCyc_GH4X_4763_MONOMER, MetaCyc_GH4X_4785_MONOMER, MetaCyc_GH4X_4828_MONOMER, MetaCyc_GH4X_5155_MONOMER, MetaCyc_GH4X_5382_MONOMER, MetaCyc_GH4X_5478_MONOMER, Mkms_0982, Mkms_3426, Mkms_3344, Mkms_3675, Mkms_4519, Mkms_1306, Mkms_3703